Cell Wall/Membrane/Envelope Metabolism in an organism or community that the file does not name
Subsystem of SRR9220361.asm1 (Gibbons-Lab/2021_microbiome_course_data), a genome-scale metabolic model of an organism or community that the file does not name. It holds 5 reactions and 5 genes.
The model file names no subsystems; reactions are grouped by the subsystem or pathway that their identifiers have in BiGG, VMH, KEGG or MetaCyc, so a group may be only a fragment of its pathway.

1. Myo-inositol 1-phosphatase (MI1PP_1)
   H2O + 1D-myo-Inositol 1-phosphate -> Myo-Inositol + Phosphate  (cytosol)
   Genes: k141_27_50

2. UDP-N-acetylglucosamine diphosphorylase (UAGDP_1)
   N-Acetyl-D-glucosamine 1-phosphate + UTP + H+ -> Diphosphate + UDP-N-acetyl-D-glucosamine  (cytosol)
   Genes: k141_69_25

3. UDP-N-acetylglucosamine 1-carboxyvinyltransferase (UAGCVT_1)
   Phosphoenolpyruvate + UDP-N-acetyl-D-glucosamine -> Phosphate + UDP-N-acetyl-3-O-(1-carboxyvinyl)-D-glucosamine  (cytosol)
   Genes: k141_140_2 or k141_79_1

4. Diacylglycerol kinase (DAGK)
   ATP + 1,2-diacyl-sn-glycerol 3-phosphate (MRSA) -> ADP + H+ + Phosphatidic acid  (cytosol)
   Genes: k141_87_24

5. Phosphatidate phosphatase (PAP)
   H2O + Phosphatidic acid -> 1,2-diacyl-sn-glycerol 3-phosphate (MRSA) + Phosphate  (cytosol)

Genes: k141_87_24, k141_27_50, k141_140_2, k141_79_1, k141_69_25